Valine, leucine and isoleucine biosynthesis in Chlamydophila pneumoniae (strain LPCoLN)
Subsystem of Path2Models BMID000000142650, a genome-scale metabolic model of Chlamydophila pneumoniae (strain LPCoLN). It holds 7 reactions and 1 gene.
The model assigns no subsystems; reactions are grouped by the KEGG pathway of their KEGG reaction, so a group may be only a fragment of its pathway. Arrows are two-way because the pipeline did not curate directions.

reaction | equation | compartment | EC | gene rule | PMID
L-Valine:pyruvate aminotransferase | 3-methyl-2-oxobutanoate + L-alanine zwitterion <-> L-valine zwitterion + pyruvate | intracellular | 2.6.1.66 | CPK_ORF00331 | -
L-Valine:NAD+ oxidoreductase(deaminating) | H(+) + NADH(2-) + NH4(+) + 3-methyl-2-oxobutanoate <-> L-valine zwitterion + H2O + NAD(+) | intracellular | 1.4.1.23, 1.4.1.9 | CPK_ORF00331 | -
L-leucine:NAD+ oxidoreductase (deaminating) | H(+) + NADH(2-) + NH4(+) + 4-methyl-2-oxopentanoate <-> L-leucine zwitterion + H2O + NAD(+) | intracellular | 1.4.1.9 | CPK_ORF00331 | -
L-Leucine:2-oxoglutarate aminotransferase | 4-methyl-2-oxopentanoate + L-glutamate <-> L-leucine zwitterion + 2-oxoglutarate | intracellular | 2.6.1.42, 2.6.1.6, 2.6.1.67 | CPK_ORF00331 | -
L-Valine:2-oxoglutarate aminotransferase | 3-methyl-2-oxobutanoate + L-glutamate <-> L-valine zwitterion + 2-oxoglutarate | intracellular | 2.6.1.42, 2.6.1.6 | CPK_ORF00331 | -
L-Isoleucine:2-oxoglutarate aminotransferase | 2-oxoglutarate + L-isoleucine zwitterion <-> (S)-3-methyl-2-oxovalerate + L-glutamate | intracellular | 2.6.1.42, 2.6.1.67 | CPK_ORF00331 | -
L-Isoleucine:NAD+ oxidoreductase(deaminating) | H2O + L-isoleucine zwitterion + NAD(+) <-> H(+) + NADH(2-) + NH4(+) + (S)-3-methyl-2-oxovalerate | intracellular | 1.4.1.9 | CPK_ORF00331 | -